# Cardiolipin Biosynthesis CL(i-16:0/17:0/a-21:0/a-25:0) (SMP0318027, PW323695)

Organism: Mus musculus
Category: Metabolite Pathway / Metabolic
Propagated by homology from PW239679

## Description
Cardiolipin (CL) is an important component of the inner mitochondrial membrane where it constitutes about 20% of the total lipid composition. It is essential for the optimal function of numerous enzymes that are involved in mitochondrial energy metabolism (Wikipedia). Cardiolipin biosynthesis occurs mainly in the mitochondria, but there also exists an alternative synthesis route for CDP-diacylglycerol that takes place in the endoplasmic reticulum. This second route may supplement this pathway. All membrane-localized enzymes are coloured dark green in the image. First, dihydroxyacetone phosphate (or glycerone phosphate) from glycolysis is used by the cytosolic enzyme glycerol-3-phosphate dehydrogenase [NAD(+)] to synthesize sn-glycerol 3-phosphate. Second, the mitochondrial outer membrane enzyme glycerol-3-phosphate acyltransferase esterifies an acyl-group to the sn-1 position of sn-glycerol 3-phosphate to form 1-acyl-sn-glycerol 3-phosphate (lysophosphatidic acid or LPA). Third, the enzyme 1-acyl-sn-glycerol-3-phosphate acyltransferase converts LPA into phosphatidic acid (PA or 1,2-diacyl-sn-glycerol 3-phosphate) by esterifying an acyl-group to the sn-2 position of the glycerol backbone. PA is then transferred to the inner mitochondrial membrane to continue cardiolipin synthesis. Fourth, magnesium-dependent phosphatidate cytidylyltransferase catalyzes the conversion of PA into CDP-diacylglycerol. Fifth, CDP-diacylglycerol--glycerol-3-phosphate 3-phosphatidyltransferase synthesizes phosphatidylglycerophosphate (PGP). Sixth, phosphatidylglycerophosphatase and protein-tyrosine phosphatase dephosphorylates PGP to form phosphatidylglycerol (PG). Last, cardiolipin synthase catalyzes the synthesis of cardiolipin by transferring a phosphatidyl group from a second CDP-diacylglycerol to PG. It requires a divalent metal cation cofactor.

## Reactions among these elements
1. Dihydroxyacetone phosphate + NADH => Glycerol 3-phosphate + NAD; enzyme: Glycerol-3-phosphate dehydrogenase [NAD(+)], cytoplasmic (Gpd1)

## Proteins
Glycerol-3-phosphate dehydrogenase [NAD(+)], cytoplasmic (Gpd1, P13707); Glycerol-3-phosphate dehydrogenase [NAD(+)], cytoplasmic (Gpd1, Q5DTS5); 1-Acyl-sn-glycerol-3-phosphate acyltransferase epsilon (Agpat5, Q9D1E8); 1-acyl-sn-glycerol-3-phosphate acyltransferase epsilon (Agpat5, Q8CGN6); Phosphatidate cytidylyltransferase 2 (Cds2, Q99L43); Phosphatidate cytidylyltransferase 2 (Cds2, Q6NSU1); CDP-diacylglycerol--glycerol-3-phosphate 3-phosphatidyltransferase, mitochondrial (Pgs1, Q8BHF7); CDP-diacylglycerol--glycerol-3-phosphate 3-phosphatidyltransferase, mitochondrial (Pgs1, Q8R4R7); Phosphatidylglycerophosphatase and protein-tyrosine phosphatase 1 (Ptpmt1, Q66GT5); Phosphatidylglycerophosphatase and protein-tyrosine phosphatase 1 (Ptpmt1, Q9D622); Glycerol-3-phosphate acyltransferase; Cardiolipin synthase

## Genes in the diagram
Gpam, Crls1

## Metabolites
CDP-DG(a-21:0/a-25:0); Coenzyme A; Cytidine monophosphate; Cytidine triphosphate; Dihydroxyacetone phosphate; Glycerol 3-phosphate; Heptadecanoyl-CoA; Hydrogen Ion; Isohexadecanoyl-CoA; NAD; NADH; PG(16:0/16:0); Phosphate; Pyrophosphate; Water

## References
PMID 3027100, PMID 3755721, PMID 3015943, PMID 1721057, PMID 16682971, PMID 16141072